NAD Metabolism in an organism or community that the file does not name
Subsystem of SRR9220721.asm1 (Gibbons-Lab/2021_microbiome_course_data), a genome-scale metabolic model of an organism or community that the file does not name. It holds 5 reactions and 6 genes.
The model file names no subsystems; reactions are grouped by the subsystem or pathway that their identifiers have in BiGG, VMH, KEGG or MetaCyc, so a group may be only a fragment of its pathway.

1. Deamino-NAD+ nucleotidohydrolase, EC 3.6.1.22, 3.6.1.9
   Deamino-NAD+ + H2O => AMP + 2 H+ + Nicotinate D-ribonucleotide  (cytosol)
   Genes: k141_172_11

2. 5'-nucleotidase, EC 3.1.3.-, 3.1.3.5
   H2O + Nicotinate D-ribonucleotide => Nicotinate D-ribonucleoside + Phosphate  (cytosol)
   Genes: k141_120_192 or k141_128_111 or k141_202_255

3. Nicotinate-mononucleotide adenylyltransferase, EC 6.3.5.1
   ATP + Deamino-NAD+ + L-Glutamine + H2O => AMP + L-Glutamate + H+ + NAD+ + Diphosphate  (cytosol)
   Genes: k141_149_259

4. Nicotinamide ribonucleotide phosphohydrolase, EC 3.1.3.-, 3.1.3.5
   H2O + NMN => Phosphate + N Ribosylnicotinamide  (cytosol)
   Genes: k141_120_192 or k141_128_111 or k141_202_255

5. Purine nucleoside phosphorylase, EC 2.4.2.1
   Phosphate + N Ribosylnicotinamide <=> H+ + Nicotinamide + Alpha-D-Ribose 1-phosphate  (cytosol)
   Genes: k141_186_95

Genes: k141_172_11, k141_149_259, k141_120_192, k141_128_111, k141_202_255, k141_186_95